Geraniol degradation in Fructilactobacillus sanfranciscensis
Subsystem of Lactobacillus sanfranciscensis DSM 20451 (Tjmoutinho/Lactobacillus), a genome-scale metabolic model of Fructilactobacillus sanfranciscensis. It holds 4 reactions and 2 genes.
The model file names no subsystems; reactions are grouped by the subsystem or pathway that their identifiers have in BiGG, VMH, KEGG or MetaCyc, so a group may be only a fragment of its pathway.

- H2O + NAD + Geranial <=> NADH + 2 H+ + Geranic acid in the cytosol. rxn07875 (EC 1.2.1.-, 1.2.1.86), encoded by 1423800_._3_._peg_._611.
- H2O + NAD + (R)-(+)-Citronellal <=> NADH + 2 H+ + Citronellate in the cytosol. rxn07876 (EC 1.2.1.-), encoded by 1423800_._3_._peg_._611.
- H2O + NAD + (S)-(-)-Citronellal <=> NADH + 2 H+ + Citronellate in the cytosol. rxn07885 (EC 1.2.1.-), encoded by 1423800_._3_._peg_._611.
- NAD + 3-Hydroxy-5-methylhex-4-enoyl-CoA <=> NADH + H+ + 5-Methyl-3-oxo-4-hexenoyl-CoA in the cytosol. 3-hydroxy-5-methylhex-4-enoyl-CoA:NAD+ oxidoreductase (EC 1.1.1.35), encoded by 1423800_._3_._peg_._451.